One subsystem of filtered-Reactions.tbl (DriesClose/Validation-PaRMMoSaHN), a genome-scale metabolic model of an organism or community that the file does not name: 33 reactions.

1. Butanoate:CoA ligase (AMP-forming), EC 6.2.1.3
   ATP + CoA + Butyrate → PPi + H+ + AMP + Butyryl-CoA  (cytosol)
   KEGG R01176; MetaNetX MNXR106852

2. Palmitate:CoA ligase (AMP-forming), EC 6.2.1.3
   ATP + CoA + Palmitate → PPi + H+ + AMP + Palmitoyl-CoA  (cytosol)
   KEGG R01280; MetaNetX MNXR99153

3. FACOAL140(ISO), EC 6.2.1.3
   ATP + CoA + fa1 → PPi + AMP + fa1coa  (cytosol)

4. FACOAL150(anteiso), EC 6.2.1.3
   ATP + CoA + fa4 → PPi + AMP + fa4coa  (cytosol)

5. FACOAL150(ISO), EC 6.2.1.3
   ATP + CoA + fa3 → PPi + AMP + fa3coa  (cytosol)

6. FACOAL160(ISO), EC 6.2.1.3
   ATP + CoA + fa6 → PPi + AMP + fa6coa  (cytosol)

7. FACOAL170(anteiso), EC 6.2.1.3
   ATP + CoA + fa12 → PPi + AMP + fa12coa  (cytosol)

8. FACOAL170(ISO), EC 6.2.1.3
   ATP + CoA + fa11 → PPi + AMP + fa11coa  (cytosol)

9. acyl-coenzyme A ligase, EC 6.2.1.3
   ATP + CoA + Myristic acid → PPi + H+ + AMP + Myristoyl-CoA  (cytosol)

10. fatty-acid-CoA ligase (decanoate transport via vectoral Co-A coupling), EC 6.2.1.3
   ATP [cytosol] + CoA [cytosol] + H+ [extracellular space] + Decanoate [extracellular space] → PPi [cytosol] + 2 H+ [cytosol] + AMP [cytosol] + Decanoyl-CoA [cytosol]

11. fatty-acid-CoA ligase (dodecanoate transport via vectoral Co-A coupling), EC 6.2.1.3
   ATP [cytosol] + CoA [cytosol] + H+ [extracellular space] + ddca [extracellular space] → PPi [cytosol] + 2 H+ [cytosol] + AMP [cytosol] + Lauroyl-CoA [cytosol]

12. fatty-acid-CoA ligase (tetradecanoate transport via vectoral Co-A coupling), EC 6.2.1.3
   ATP [cytosol] + CoA [cytosol] + H+ [extracellular space] + Myristic acid [extracellular space] → PPi [cytosol] + 2 H+ [cytosol] + AMP [cytosol] + Myristoyl-CoA [cytosol]

13. fatty-acid-CoA ligase (tetradecenoate transport via vectoral Co-A coupling), EC 6.2.1.3
   ATP [cytosol] + CoA [cytosol] + H+ [extracellular space] + tetradecenoate [extracellular space] → PPi [cytosol] + H+ [cytosol] + AMP [cytosol] + Tetradecenoyl-CoA [cytosol]

14. fatty-acid-CoA ligase (hexadecanoate transport via vectoral Co-A coupling), EC 6.2.1.3
   ATP [cytosol] + CoA [cytosol] + H+ [extracellular space] + Palmitate [extracellular space] → PPi [cytosol] + 2 H+ [cytosol] + AMP [cytosol] + Palmitoyl-CoA [cytosol]

15. fatty-acid-CoA ligase (hexadecenoate transport via vectoral Co-A coupling), EC 6.2.1.3
   ATP [cytosol] + CoA [cytosol] + H+ [extracellular space] + hexadecenoate [extracellular space] → PPi [cytosol] + H+ [cytosol] + AMP [cytosol] + Hexadecenoyl-CoA [cytosol]

16. fatty-acid-CoA ligase (octadecanoate transport via vectoral Co-A coupling), EC 6.2.1.3
   ATP [cytosol] + CoA [cytosol] + H+ [extracellular space] + ocdca [extracellular space] → PPi [cytosol] + 2 H+ [cytosol] + AMP [cytosol] + strcoa [cytosol]

17. fatty-acid-CoA ligase (octadecenoate transport via vectoral Co-A coupling), EC 6.2.1.3
   ATP [cytosol] + CoA [cytosol] + H+ [extracellular space] + octadecenoate [extracellular space] → PPi [cytosol] + H+ [cytosol] + AMP [cytosol] + Octadecenoyl-CoA [cytosol]

18. fatty-acid-CoA ligase (hexanoate transport via vectoral Co-A coupling), EC 6.2.1.3
   ATP [cytosol] + CoA [cytosol] + H+ [extracellular space] + Hexanoate [extracellular space] → PPi [cytosol] + 2 H+ [cytosol] + AMP [cytosol] + Hexanoyl-CoA [cytosol]

19. fatty-acid-CoA ligase (octanoate transport via vectoral Co-A coupling), EC 6.2.1.3
   ATP [cytosol] + CoA [cytosol] + H+ [extracellular space] + octanoate [extracellular space] → PPi [cytosol] + 2 H+ [cytosol] + AMP [cytosol] + Octanoyl-CoA [cytosol]

20. octanoyl-CoA ligase, EC 6.2.1.3
   ATP + CoA + octanoate → PPi + H+ + AMP + Octanoyl-CoA  (cytosol)
   MetaNetX MNXR99205

21. fatty-acid--CoA ligase (octadecynoate), EC 6.2.1.3
   ATP + CoA + octadecynoate → PPi + AMP + Octadecynoyl-CoA  (cytosol)

22. acyl-coenzyme A ligase, EC 6.2.1.3
   ATP + CoA + ocdca → PPi + H+ + AMP + strcoa  (cytosol)
   MetaNetX MNXR99164

23. acyl-coenzyme A ligase, EC 6.2.1.3
   ATP + CoA + ddca → PPi + H+ + AMP + Lauroyl-CoA  (cytosol)
   MetaNetX MNXR120051

24. fatty-acid--CoA ligase (decanoate), peroxisomal, EC 6.2.1.3
   ATP + CoA + Decanoate → PPi + H+ + AMP + Decanoyl-CoA  (cytosol)
   MetaNetX MNXR118203

25. fatty-acid--CoA ligase (Iso-C16:1), EC 6.2.1.3
   ATP + CoA + Fatty acid (Iso-C16:1) ⇌ PPi + H+ + AMP + Iso-C16:1 CoA  (cytosol)

26. fatty-acid--CoA ligase (anteiso-C17:1), EC 6.2.1.3
   ATP + CoA + Fatty acid (Anteiso-C17:1) ⇌ PPi + H+ + AMP + Anteiso-C17:1 CoA  (cytosol)

27. fatty-acid--CoA ligase (Iso-C17:1), EC 6.2.1.3
   ATP + CoA + Fatty acid (Iso-C17:1) ⇌ PPi + H+ + AMP + Iso-C17:1 CoA  (cytosol)

28. fatty-acid--CoA ligase (Iso-C14:0), EC 6.2.1.3
   ATP + CoA + fa1 → PPi + AMP + Iso-C14:0 CoA  (cytosol)

29. fatty-acid--CoA ligase (anteiso-C15:0), EC 6.2.1.3
   ATP + CoA + fa4 → PPi + AMP + Anteiso-C15:0 CoA  (cytosol)

30. fatty-acid--CoA ligase (Iso-C15:0), EC 6.2.1.3
   ATP + CoA + fa3 → PPi + AMP + Iso-C15:0 CoA  (cytosol)

31. fatty-acid--CoA ligase (Iso-C16:0), EC 6.2.1.3
   ATP + CoA + fa6 → PPi + AMP + Iso-C16:0 CoA  (cytosol)

32. fatty-acid--CoA ligase (Iso-C17:0), EC 6.2.1.3
   ATP + CoA + fa11 → PPi + AMP + Iso-C17:0 CoA  (cytosol)

33. acyl coa transferase (c18:1(c9)), EC 6.2.1.3
   ATP + CoA + Oleate → PPi + H+ + AMP + cis-octadec-9-enoyl-coa  (cytosol)
   MetaNetX MNXR122919

Subsystem: phosphatidylcholine acyl editing